Cofactor and Prosthetic Group Biosynthesis in an organism or community that the file does not name
Subsystem of P2_G9 (Mvgnu/glyclact), a genome-scale metabolic model of an organism or community that the file does not name. It holds 160 reactions and 178 genes.
The model file names no subsystems; reactions are grouped by the subsystem or pathway that their identifiers have in BiGG, VMH, KEGG or MetaCyc, so a group may be only a fragment of its pathway.

reaction | equation | compartment | EC | gene rule | PMID
P-aminobenzoyl-glutamate hydrolase | 4-aminobenzoyl-glutamate + H2O <-> 4-Aminobenzoate + L-Glutamate | cytosol | - | KEHDBFFF_03269 and KEHDBFFF_03270 | -
Dihydropteroate synthase | 4-Aminobenzoate + 6-hydroxymethyl-dihydropterin pyrophosphate -> Dihydropteroate + Diphosphate | cytosol | 2.5.1.15 | KEHDBFFF_04049 | -
Dihydrofolate synthase | ATP + Dihydropteroate + L-Glutamate -> ADP + 7,8-Dihydrofolate + H+ + Phosphate | cytosol | 6.3.2.12, 6.3.2.17 | KEHDBFFF_02995 | -
Dihydrofolate reductase | 7,8-Dihydrofolate + H+ + NADPH <-> NADP+ + 5,6,7,8-Tetrahydrofolate | cytosol | 1.5.1.3 | KEHDBFFF_01845 or KEHDBFFF_03257 | -
Gamma-glutamylcysteine synthetase | ATP + L-Cysteine + L-Glutamate -> ADP + Gamma-L-Glutamyl-L-cysteine + H+ + Phosphate | cytosol | 6.3.2.2 | KEHDBFFF_04273 | -
Glutathione synthetase | ATP + Gamma-L-Glutamyl-L-cysteine + Glycine -> ADP + Reduced glutathione + H+ + Phosphate | cytosol | 6.3.2.3 | KEHDBFFF_01744 | -
Formaldehyde glutathione ligase (spontaneous) | Formaldehyde + Reduced glutathione <-> Hydroxymethylglutathione | cytosol | 4.4.1.22 | none (spontaneous) | -
Formaldehyde dehydrogenase | Hydroxymethylglutathione + NAD+ <-> S-Formylglutathione + H+ + NADH | cytosol | 1.1.1.284 | KEHDBFFF_02890 | -
S-Formylglutathione hydralase | S-Formylglutathione + H2O -> Formate + Reduced glutathione + H+ | cytosol | 3.1.2.12 | KEHDBFFF_03125 | -
Glutathione oxidoreductase | Oxidized glutathione + H+ + NADPH <-> 2 Reduced glutathione + NADP+ | cytosol | 1.8.1.7 | KEHDBFFF_01448 | -
Glutamyl-tRNA synthetase | ATP + L-Glutamate + TRNA (Glu) -> AMP + L-Glutamyl-tRNA(Glu) + Diphosphate | cytosol | 6.1.1.17, 6.1.1.24 | KEHDBFFF_02624 or KEHDBFFF_04794 | -
Glutamyl-tRNA reductase | L-Glutamyl-tRNA(Glu) + H+ + NADPH -> L-Glutamate 1-semialdehyde + NADP+ + TRNA (Glu) | cytosol | 1.2.1.70 | KEHDBFFF_01109 | -
Glutamate-1-semialdehyde aminotransferase | L-Glutamate 1-semialdehyde <-> 5-Amino-4-oxopentanoate | cytosol | 5.4.3.8 | KEHDBFFF_04580 | -
Porphobilinogen synthase | 2 5-Amino-4-oxopentanoate -> 2 H2O + H+ + Porphobilinogen | cytosol | 4.2.1.24 | KEHDBFFF_00042 | -
Hydroxymethylbilane synthase | H2O + 4 Porphobilinogen -> Hydroxymethylbilane + 4 Ammonium | cytosol | 2.5.1.61, 4.3.1.8 | KEHDBFFF_04517 | -
Uroporphyrinogen-III synthase | Hydroxymethylbilane -> H2O + Uroporphyrinogen III | cytosol | 4.2.1.75 | KEHDBFFF_04516 | -
Uroporphyrinogen methyltransferase | 2 S-Adenosyl-L-methionine + Uroporphyrinogen III -> 2 S-Adenosyl-L-homocysteine + Dihydrosirohydrochlorin + H+ | cytosol | 2.1.1.107 | KEHDBFFF_01555 or KEHDBFFF_03557 or KEHDBFFF_04515 | -
Sirohydrochlorin dehydrogenase (NAD) | Dihydrosirohydrochlorin + NAD+ -> H+ + NADH + Sirohydrochlorin | cytosol | 1.3.1.76 | KEHDBFFF_01555 or KEHDBFFF_03557 | -
Sirohydrochlorin ferrochelatase | Fe2+ + Sirohydrochlorin -> 3 H+ + Siroheme | cytosol | 4.99.1.4 | KEHDBFFF_01555 or KEHDBFFF_03557 | -
Uroporphyrinogen decarboxylase (uroporphyrinogen III) | 4 H+ + Uroporphyrinogen III -> 4 CO2 + Coproporphyrinogen III | cytosol | 4.1.1.37 | KEHDBFFF_04673 | -
Coproporphyrinogen oxidase (O2 required) | Coproporphyrinogen III + 2 H+ + O2 -> 2 CO2 + 2 H2O + Protoporphyrinogen IX | cytosol | 1.3.3.3 | KEHDBFFF_03840 | -
Protoporphyrinogen oxidase (aerobic) | 1.5 O2 + Protoporphyrinogen IX -> 3 H2O + Protoporphyrin | cytosol | 1.3.3.4 | KEHDBFFF_01111 or KEHDBFFF_04514 or KEHDBFFF_04570 | -
Ferrochelatase | Fe2+ + Protoporphyrin -> 2 H+ + Protoheme | cytosol | 4.99.1.1 | KEHDBFFF_00176 or KEHDBFFF_00711 or KEHDBFFF_03835 | -
Heme O synthase | Farnesyl diphosphate + H2O + Protoheme -> Heme O C49H56FeN4O5 + Diphosphate | cytosol | 2.5.1.- | KEHDBFFF_00109 | -
Protoporphyrinogen oxidase (anaerobic) | 3 Fumarate + Protoporphyrinogen IX -> Protoporphyrin + 3 Succinate | cytosol | 1.3.3.4 | KEHDBFFF_04570 | -
Oxygen Independent coproporphyrinogen-III oxidase | 2 S-Adenosyl-L-methionine + Coproporphyrinogen III -> 2 CO2 + 2 5'-Deoxyadenosine + 2 L-Methionine + Protoporphyrinogen IX | cytosol | 1.3.98.3, 1.3.99.22 | KEHDBFFF_00191 or KEHDBFFF_01754 or KEHDBFFF_04384 | -
5'-deoxyadenosine nuclosidase | 5'-Deoxyadenosine + H2O -> 5'-deoxyribose + Adenine | cytosol | - | KEHDBFFF_04584 | -
GSEALD | L-Glutamate 1-semialdehyde + H2O + NADP+ -> L-Glutamate + 2 H+ + NADPH | cytosol | - | - | -
O-Phospho-4-hydroxy-L-threonine:2-oxoglutarate aminotransferase | L-Glutamate + 2-Oxo-3-hydroxy-4-phosphobutanoate <-> 2-Oxoglutarate + O-Phospho-4-hydroxy-L-threonine | cytosol | 2.6.1.52 | KEHDBFFF_00632 | -
2-oxoglutarate decarboxylase | 2-Oxoglutarate + H+ + Thiamine diphosphate -> CO2 + Succinate semialdehyde-thiamin diphosphate anion | cytosol | 4.1.1.71 | KEHDBFFF_03057 | -
2-succinyl-6-hydroxy-2,4-cyclohexadiene 1-carboxylate synthase | Isochorismate + Succinate semialdehyde-thiamin diphosphate anion -> 2-Succinyl-6-hydroxy-2,4-cyclohexadiene-1-carboxylate + Pyruvate + Thiamine diphosphate | cytosol | - | KEHDBFFF_03057 | -
O-succinylbenzoate-CoA synthase | 2-Succinyl-6-hydroxy-2,4-cyclohexadiene-1-carboxylate -> H2O + O-Succinylbenzoate | cytosol | 4.2.1.113 | KEHDBFFF_03060 | -
O-succinylbenzoate-CoA ligase | ATP + CoA + O-Succinylbenzoate -> AMP + Diphosphate + O-Succinylbenzoyl-CoA | cytosol | 6.2.1.26 | KEHDBFFF_03061 | -
1,4-dihydroxy-2-napthoyl-CoA synthase | H+ + O-Succinylbenzoyl-CoA -> 1,4-dihydroxy-2-napthoyl-CoA + H2O | cytosol | - | KEHDBFFF_03059 | -
1,4-dihydroxy-2-napthoyl-CoA thioesterase | 1,4-dihydroxy-2-napthoyl-CoA + H2O -> CoA + 1,4-Dihydroxy-2-naphthoate + H+ | cytosol | - | KEHDBFFF_00430 or KEHDBFFF_02693 or KEHDBFFF_03502 | -
1,4-dihydroxy-2-naphthoate octaprenyltransferase | 1,4-Dihydroxy-2-naphthoate + H+ + All-trans-Octaprenyl diphosphate -> 2-Demethylmenaquinol 8 + CO2 + Diphosphate | cytosol | 2.5.1.74 | KEHDBFFF_04451 | -
S-adenosylmethione:2-demthylmenaquinole methyltransferase (menaquinone 8) | 2-Demethylmenaquinol 8 + S-Adenosyl-L-methionine -> S-Adenosyl-L-homocysteine + H+ + Menaquinol 8 | cytosol | 2.1.1.163 | KEHDBFFF_04554 | -
Naphthoate synthase | O-Succinylbenzoyl-CoA -> CoA + 1,4-Dihydroxy-2-naphthoate | cytosol | 4.1.3.36 | KEHDBFFF_03059 | -
1-deoxy-D-xylulose 5-phosphate synthase | Glyceraldehyde 3-phosphate + H+ + Pyruvate -> CO2 + 1-deoxy-D-xylulose 5-phosphate | cytosol | 2.2.1.7 | KEHDBFFF_00097 | -
1-deoxy-D-xylulose reductoisomerase | 1-deoxy-D-xylulose 5-phosphate + H+ + NADPH -> 2-C-methyl-D-erythritol 4-phosphate + NADP+ | cytosol | 1.1.1.267 | KEHDBFFF_04597 | -
2-C-methyl-D-erythritol 4-phosphate cytidylyltransferase | 2-C-methyl-D-erythritol 4-phosphate + CTP + H+ -> 4-(cytidine 5'-diphospho)-2-C-methyl-D-erythritol + Diphosphate | cytosol | 2.7.7.60 | KEHDBFFF_03563 | -
4-(cytidine 5'-diphospho)-2-C-methyl-D-erythritol kinase | 4-(cytidine 5'-diphospho)-2-C-methyl-D-erythritol + ATP -> 2-phospho-4-(cytidine 5'-diphospho)-2-C-methyl-D-erythritol + ADP + H+ | cytosol | 2.7.1.148 | KEHDBFFF_01107 | -
2-C-methyl-D-erythritol 2,4-cyclodiphosphate synthase | 2-phospho-4-(cytidine 5'-diphospho)-2-C-methyl-D-erythritol -> 2-C-methyl-D-erythritol 2,4-cyclodiphosphate + CMP | cytosol | 4.6.1.12 | KEHDBFFF_03564 | -
2C-methyl-D-erythritol 2,4 cyclodiphosphate dehydratase | 2-C-methyl-D-erythritol 2,4-cyclodiphosphate + NADH -> 1-hydroxy-2-methyl-2-(E)-butenyl 4-diphosphate + H2O + NAD+ | cytosol | - | KEHDBFFF_03894 | -
1-hydroxy-2-methyl-2-(E)-butenyl 4-diphosphate reductase (dmpp) | 1-hydroxy-2-methyl-2-(E)-butenyl 4-diphosphate + H+ + NADH -> Dimethylallyl diphosphate + H2O + NAD+ | cytosol | 1.17.1.2 | KEHDBFFF_00636 or KEHDBFFF_01856 | -
Dimethylallyltranstransferase | Dimethylallyl diphosphate + Isopentenyl diphosphate -> Geranyl diphosphate + Diphosphate | cytosol | 2.5.1.1 | KEHDBFFF_00098 | -
Geranyltranstransferase | Geranyl diphosphate + Isopentenyl diphosphate -> Farnesyl diphosphate + Diphosphate | cytosol | 2.5.1.10 | KEHDBFFF_00098 | -
Octaprenyl pyrophosphate synthase | Farnesyl diphosphate + 5 Isopentenyl diphosphate -> All-trans-Octaprenyl diphosphate + 5 Diphosphate | cytosol | 2.5.1.90 | KEHDBFFF_04038 | -
Hydroxybenzoate octaprenyltransferase | 4-Hydroxybenzoate + All-trans-Octaprenyl diphosphate -> 3-Octaprenyl-4-hydroxybenzoate + Diphosphate | cytosol | 2.5.1.39 | KEHDBFFF_04158 | -
Octaprenyl-hydroxybenzoate decarboxylase | 3-Octaprenyl-4-hydroxybenzoate + H+ -> 2-Octaprenylphenol + CO2 | cytosol | 4.1.1.98 | KEHDBFFF_03003 or KEHDBFFF_03394 or KEHDBFFF_03552 or KEHDBFFF_04563 or (KEHDBFFF_03003 and KEHDBFFF_04563) | -
2-Octaprenylphenol hydroxylase | 2-Octaprenylphenol + 0.5 O2 -> 2-Octaprenyl-6-hydroxyphenol | cytosol | - | KEHDBFFF_04557 | -
2-Octaprenylphenol hydroxylase (NADPH) | 2-Octaprenylphenol + H+ + NADPH + O2 -> 2-Octaprenyl-6-hydroxyphenol + H2O + NADP+ | cytosol | - | KEHDBFFF_01717 | -
Undecaprenyl diphosphate synthase | Farnesyl diphosphate + 8 Isopentenyl diphosphate + H+ -> 8 Diphosphate + Undecaprenyl diphosphate | cytosol | 2.5.1.31 | KEHDBFFF_04598 | -
Isopentenyl-diphosphate D-isomerase | Isopentenyl diphosphate <-> Dimethylallyl diphosphate | cytosol | 5.3.3.2 | KEHDBFFF_01695 or KEHDBFFF_03019 | -
1-hydroxy-2-methyl-2-(E)-butenyl 4-diphosphate reductase (ipdp) | 1-hydroxy-2-methyl-2-(E)-butenyl 4-diphosphate + H+ + NADH -> H2O + Isopentenyl diphosphate + NAD+ | cytosol | 1.17.1.2 | KEHDBFFF_00636 or KEHDBFFF_01856 | -
Pyridoxine 5'-phosphate synthase | 1-deoxy-D-xylulose 5-phosphate + NAD+ + O-Phospho-4-hydroxy-L-threonine -> CO2 + 2 H2O + H+ + NADH + Pyridoxine 5'-phosphate + Phosphate | cytosol | - | (KEHDBFFF_01835 and KEHDBFFF_03944) or (KEHDBFFF_02606 and KEHDBFFF_03944) | -
Pyridoxine 5'-phosphate oxidase | O2 + Pyridoxine 5'-phosphate -> Hydrogen peroxide + Pyridoxal 5'-phosphate | cytosol | 1.4.3.5 | KEHDBFFF_03227 | -
D-alanine transaminase | D-Alanine + Pyridoxal 5'-phosphate -> Pyridoxamine 5'-phosphate + Pyruvate | cytosol | - | KEHDBFFF_00593 or KEHDBFFF_03928 or (KEHDBFFF_00593 and KEHDBFFF_03928) | -
Pyridoxamine 5'-phosphate oxidase | H2O + O2 + Pyridoxamine 5'-phosphate -> Hydrogen peroxide + Ammonium + Pyridoxal 5'-phosphate | cytosol | 1.4.3.5 | KEHDBFFF_03227 | -
Alanine transaminase | L-Alanine + Pyridoxal 5'-phosphate -> Pyridoxamine 5'-phosphate + Pyruvate | cytosol | - | KEHDBFFF_00593 or KEHDBFFF_03928 or (KEHDBFFF_00593 and KEHDBFFF_03928) | -
Pyridoxal 5-phosphate phosphatase | H2O + Pyridoxal 5'-phosphate -> Phosphate + Pyridoxal | cytosol | 3.1.3.74 | KEHDBFFF_00128 or KEHDBFFF_00382 or KEHDBFFF_00464 or KEHDBFFF_04535 | -
Pyridoxal kinase | ATP + Pyridoxal -> ADP + H+ + Pyridoxal 5'-phosphate | cytosol | 2.7.1.35 | KEHDBFFF_03229 or KEHDBFFF_03829 | -
Pyridoxine 5-phosphate phosphatase | H2O + Pyridoxine 5'-phosphate -> Phosphate + Pyridoxine | cytosol | 3.1.3.74 | KEHDBFFF_00464 | -
Pyridoxine kinase | ATP + Pyridoxine -> ADP + H+ + Pyridoxine 5'-phosphate | cytosol | 2.7.1.35 | KEHDBFFF_03829 | -
Thiazole phosphate synthesis | ATP + L-Cysteine + 1-deoxy-D-xylulose 5-phosphate + L-Tyrosine -> 4-Hydroxy-benzyl alcohol + 4-Methyl-5-(2-phosphoethyl)-thiazole + L-Alanine + AMP + CO2 + H2O + H+ + Diphosphate | cytosol | - | KEHDBFFF_00003 or KEHDBFFF_00092 or (KEHDBFFF_00102 and KEHDBFFF_04682) or (KEHDBFFF_03915 and KEHDBFFF_04679 and KEHDBFFF_04681 and KEHDBFFF_04682) or (KEHDBFFF_00100 and KEHDBFFF_03915 and KEHDBFFF_04679 and KEHDBFFF_04680 and KEHDBFFF_04681 and KEHDBFFF_04682) | -
Thiamine-phosphate diphosphorylase | 2-Methyl-4-amino-5-hydroxymethylpyrimidine diphosphate + 4-Methyl-5-(2-phosphoethyl)-thiazole + H+ -> Diphosphate + Thiamin monophosphate | cytosol | 2.5.1.3 | KEHDBFFF_04678 | -
Thiamine-phosphate kinase | ATP + Thiamin monophosphate -> ADP + Thiamine diphosphate | cytosol | 2.7.4.16 | KEHDBFFF_00092 or KEHDBFFF_00100 | -
Thiamin pyrophosphatase | H2O + Thiamine diphosphate -> H+ + Phosphate + Thiamin monophosphate | cytosol | 3.6.1.-, 3.6.1.15 | KEHDBFFF_00813 | -
8-amino-7-oxononanoate synthase | L-Alanine + H+ + Pimeloyl-CoA <-> 8-Amino-7-oxononanoate + CO2 + CoA | cytosol | 2.3.1.47 | KEHDBFFF_00493 | -
Adenosylmethionine-8-amino-7-oxononanoate transaminase | 8-Amino-7-oxononanoate + S-Adenosyl-L-methionine <-> S-Adenosyl-4-methylthio-2-oxobutanoate + 7,8-Diaminononanoate | cytosol | 2.6.1.62 | KEHDBFFF_00491 | -
Dethiobiotin synthase | ATP + CO2 + 7,8-Diaminononanoate -> ADP + Dethiobiotin + 3 H+ + Phosphate | cytosol | 6.3.3.3 | KEHDBFFF_00495 or KEHDBFFF_03320 | -
Biotin synthase | S-Adenosyl-L-methionine + Dethiobiotin + Sulfur -> Biotin + 5'-Deoxyadenosine + H+ + L-Methionine | cytosol | 2.8.1.6 | KEHDBFFF_00492 | -
2-succinyl-5-enolpyruvyl-6-hydroxy-3-cyclohexene-1-carboxylate synthase | 2-Oxoglutarate + H+ + Isochorismate -> 2-succinyl-5-enolpyruvyl-6-hydroxy-3-cyclohexene-1-carboxylate + CO2 | cytosol | 2.2.1.9 | KEHDBFFF_03057 | -
2-succinyl-6-hydroxy-2,4-cyclohexadiene 1-carboxylate synthase | 2-succinyl-5-enolpyruvyl-6-hydroxy-3-cyclohexene-1-carboxylate -> 2-Succinyl-6-hydroxy-2,4-cyclohexadiene-1-carboxylate + Pyruvate | cytosol | 4.2.99.20 | KEHDBFFF_03058 | -
4-Hydroxy-L-threonine synthase | H2O + O-Phospho-4-hydroxy-L-threonine -> 4-Hydroxy-L-threonine + Phosphate | cytosol | 4.2.3.1 | KEHDBFFF_01878 | -
4-Hydroxy-L-threonine kinase | 4-Hydroxy-L-threonine + ATP -> ADP + H+ + O-Phospho-4-hydroxy-L-threonine | cytosol | 2.7.1 | KEHDBFFF_01879 | -
4-amino-4-deoxychorismate synthase | Chorismate + L-Glutamine -> 4-amino-4-deoxychorismate + L-Glutamate | cytosol | 2.6.1.85 | KEHDBFFF_01158 and KEHDBFFF_01562 | -
4-aminobenzoate synthase | 4-amino-4-deoxychorismate -> 4-Aminobenzoate + H+ + Pyruvate | cytosol | 4.1.3.38 | KEHDBFFF_00771 or KEHDBFFF_04157 | -
Adenosyl cobinamide kinase | Adenosyl cobinamide + ATP -> Adenosyl cobinamide phosphate + ADP + H+ | cytosol | 2.7.1.156 | KEHDBFFF_00781 or KEHDBFFF_02030 | -
S-adenosylmethione:2-demethylmenaquinone methyltransferase | 2-Demethylmenaquinone 8 + S-Adenosyl-L-methionine -> S-Adenosyl-L-homocysteine + H+ + Menaquinone 8 | cytosol | - | KEHDBFFF_03439 or KEHDBFFF_04554 | -
L-aspartate oxidase | L-Aspartate + Menaquinone 8 -> H+ + Iminoaspartate + Menaquinol 8 | cytosol | - | KEHDBFFF_03955 | -
Quinolinate synthase | Dihydroxyacetone phosphate + Iminoaspartate -> 2 H2O + Phosphate + Quinolinate | cytosol | 2.5.1.72 | KEHDBFFF_00443 | -
Nicotinate-nucleotide diphosphorylase (carboxylating) | 2 H+ + 5-Phospho-alpha-D-ribose 1-diphosphate + Quinolinate -> CO2 + Nicotinate D-ribonucleotide + Diphosphate | cytosol | 2.4.2.19 | KEHDBFFF_01766 | -
4-amino-2-methyl-5-phosphomethylpyrimidine synthetase | 5-amino-1-(5-phospho-D-ribosyl)imidazole + H2O + NAD+ -> 4-Amino-2-methyl-5-phosphomethylpyrimidine + 2 Formate + 3 H+ + NADH | cytosol | - | KEHDBFFF_04677 | -
Phosphomethylpyrimidine kinase | 4-Amino-2-methyl-5-phosphomethylpyrimidine + ATP -> 2-Methyl-4-amino-5-hydroxymethylpyrimidine diphosphate + ADP | cytosol | 2.7.4.7 | KEHDBFFF_01927 | -
2-Methyl-4-amino-5-hydroxymethylpyrimidine diphosphatase | 2-Methyl-4-amino-5-hydroxymethylpyrimidine diphosphate + H2O -> 4-Amino-2-methyl-5-phosphomethylpyrimidine + H+ + Phosphate | cytosol | - | KEHDBFFF_00128 or KEHDBFFF_00813 | -
Aspartate 1-decarboxylase | L-Aspartate + H+ -> Beta-Alanine + CO2 | cytosol | 4.1.1.11, 4.1.1.15 | KEHDBFFF_02618 | -
Pantothenate synthase | Beta-Alanine + ATP + (R)-Pantoate -> AMP + H+ + (R)-Pantothenate + Diphosphate | cytosol | 6.3.2.1 | KEHDBFFF_02619 | -
Pantothenate kinase | ATP + (R)-Pantothenate -> D-4'-Phosphopantothenate + ADP + H+ | cytosol | 2.7.1.33 | KEHDBFFF_04784 | -
Phosphopantothenate-cysteine ligase | D-4'-Phosphopantothenate + CTP + L-Cysteine -> N-((R)-4-Phosphopantothenoyl)-L-cysteine + CMP + H+ + Diphosphate | cytosol | 6.3.2.5 | KEHDBFFF_01331 | -
Phosphopantothenoylcysteine decarboxylase | N-((R)-4-Phosphopantothenoyl)-L-cysteine + H+ -> CO2 + Pantetheine 4'-phosphate | cytosol | 4.1.1.36 | KEHDBFFF_01331 | -
Pantetheine-phosphate adenylyltransferase | ATP + H+ + Pantetheine 4'-phosphate -> Dephospho-CoA + Diphosphate | cytosol | 2.7.7.3 | KEHDBFFF_01336 or KEHDBFFF_01827 | -
Dephospho-CoA kinase | ATP + Dephospho-CoA -> ADP + CoA + H+ | cytosol | 2.7.1.24 | KEHDBFFF_01771 | -
L-aspartate oxidase | L-Aspartate + Ubiquinone-8 -> H+ + Iminoaspartate + Ubiquinol-8 | cytosol | - | KEHDBFFF_03955 | -
L-aspartate oxidase | L-Aspartate + Fumarate -> H+ + Iminoaspartate + Succinate | cytosol | 1.5.99 | KEHDBFFF_03955 | -
L-aspartate oxidase | L-Aspartate + O2 -> Hydrogen peroxide + H+ + Iminoaspartate | cytosol | 1.4.3.16 | KEHDBFFF_03955 | -
6-carboxyhexanoate-CoA ligase | ATP + CoA + Pimelate -> AMP + Pimeloyl-CoA + Diphosphate | cytosol | 6.2.1.14 | - | -
Chorismate pyruvate lyase | Chorismate -> 4-Hydroxybenzoate + Pyruvate | cytosol | 4.1.3.40 | KEHDBFFF_00771 or KEHDBFFF_04157 | -
Cob I yrinate a c diamide adenosyltransferase 1 | ATP + Cob-I-yrinate-a-c-diamide + H+ <-> Adenosyl-cobyrinate-a-c-diamide + Inorganic triphosphate | cytosol | - | KEHDBFFF_01057 or KEHDBFFF_02745 | -
Cob I yrinate a c diamide adenosyltransferase 2 | ATP + Cob-I-yrinate-a-c-diamide + H2O -> Adenosyl-cobyrinate-a-c-diamide + Phosphate + Diphosphate | cytosol | - | - | -
3,4-Dihydroxy-2-butanone-4-phosphate synthase | D-Ribulose 5-phosphate -> 3,4-dihydroxy-2-butanone 4-phosphate + Formate | cytosol | 4.1.99.12 | KEHDBFFF_02392 | -
Riboflavin synthase | 4-(1-D-Ribitylamino)-5-aminouracil + 3,4-dihydroxy-2-butanone 4-phosphate -> 6,7-Dimethyl-8-(1-D-ribityl)lumazine + 2 H2O + Phosphate | cytosol | 2.5.1.78, 2.5.1.9 | KEHDBFFF_00090 or KEHDBFFF_01198 | -
Riboflavin synthase | 2 6,7-Dimethyl-8-(1-D-ribityl)lumazine -> 4-(1-D-Ribitylamino)-5-aminouracil + Riboflavin C17H20N4O6 | cytosol | 2.5.1.9 | KEHDBFFF_00090 or KEHDBFFF_01198 | -
Flavin reductase | H+ + NADPH + Riboflavin C17H20N4O6 -> NADP+ + Reduced riboflavin | cytosol | 1.5.1.30, 1.5.1.41 | KEHDBFFF_04564 or (KEHDBFFF_03545 and KEHDBFFF_03546) | -
Flavin reductase (NAD) | H+ + NADH + Riboflavin C17H20N4O6 -> NAD+ + Reduced riboflavin | cytosol | 1.5.1.36, 1.5.1.41 | KEHDBFFF_04564 | -
Riboflavin kinase | ATP + Riboflavin C17H20N4O6 -> ADP + FMN C17H19N4O9P + H+ | cytosol | 2.7.1.26 | KEHDBFFF_01860 | -
FMN adenylyltransferase | ATP + FMN C17H19N4O9P + H+ -> FAD + Diphosphate | cytosol | 2.7.7.2 | KEHDBFFF_01860 | -
FMN reductase | FMN C17H19N4O9P + H+ + NADH -> Reduced FMN + NAD+ | cytosol | 1.5.1.-, 1.5.1.36, 1.5.1.39, 1.5.1.41, 1.5.1.42 | KEHDBFFF_00662 or KEHDBFFF_04564 | -
FMN reductase | FMN C17H19N4O9P + H+ + NADPH -> Reduced FMN + NADP+ | cytosol | 1.5.1.-, 1.5.1.38, 1.5.1.39 | KEHDBFFF_00662 or KEHDBFFF_04318 or KEHDBFFF_04564 or (KEHDBFFF_03545 and KEHDBFFF_03546) | -
2 3 dihydroxybenzoylserine hydrolase | 2,3-dihydroxybenzoylserine + H2O -> 2,3-Dihydroxybenzoate + L-Serine | cytosol | - | - | -
2,3-dihydro-2,3-dihydroxybenzoate dehydrogenase | 2,3-Dihydro-2,3-dihydroxybenzoate + NAD+ <-> 2,3-Dihydroxybenzoate + H+ + NADH | cytosol | 1.3.1.28 | KEHDBFFF_00216 or KEHDBFFF_00293 or KEHDBFFF_03496 | -
2,3-dihydroxybenzoate adenylate synthase | 2,3-Dihydroxybenzoate + ATP + H+ -> (2,3-Dihydroxybenzoyl)adenylate + Diphosphate | cytosol | 2.7.7.58 | KEHDBFFF_00291 | -
Enterochelin synthase | 3 (2,3-Dihydroxybenzoyl)adenylate + 3 L-seryl-AMP -> 6 AMP + Enterochelin + 10 H+ | cytosol | - | KEHDBFFF_00278 | -
(L-seryl)adenylate synthase | ATP + H+ + L-Serine <-> Diphosphate + L-seryl-AMP | cytosol | - | KEHDBFFF_00282 | -
Dihydromonapterin reductase | Dihydromonapterin + H+ + NADPH -> NADP+ + Tetrahydromonapterin | cytosol | - | KEHDBFFF_03257 | -
1-Deoxy-D-xylulose kinase | ATP + 1-deoxy-D-xylulose -> ADP + 1-deoxy-D-xylulose 5-phosphate + H+ | cytosol | 2.7.1 | KEHDBFFF_01383 | -
Erythrose 4-phosphate dehydrogenase | D-Erythrose 4-phosphate + H2O + NAD+ <-> 4-Phospho-D-erythronate + 2 H+ + NADH | cytosol | 1.2.1.72 | KEHDBFFF_00866 or KEHDBFFF_01006 or KEHDBFFF_01732 | -
Erythronate 4-phosphate (4per) dehydrogenase | 4-Phospho-D-erythronate + NAD+ <-> H+ + NADH + 2-Oxo-3-hydroxy-4-phosphobutanoate | cytosol | 1.1.1.290 | KEHDBFFF_02990 | -
FAD reductase | FAD + H+ + NADH -> FADH2 + NAD+ | cytosol | 1.5.1.36, 1.5.1.37, 1.5.1.45 | KEHDBFFF_04564 | -
FAD reductase | FAD + H+ + NADPH -> FADH2 + NADP+ | cytosol | 1.5.1.30, 1.5.1.45 | KEHDBFFF_03545 and KEHDBFFF_03546 | -
GDP diphosphokinase | ATP + GDP -> AMP + H+ + Guanosine 3',5'-bis(diphosphate) | cytosol | 2.7.6.5 | KEHDBFFF_01321 or KEHDBFFF_03537 | -
Guanosine-3',5'-bis(diphosphate) 3'-diphosphatase | H2O + Guanosine 3',5'-bis(diphosphate) -> GDP + Diphosphate | cytosol | 3.1.7.2 | KEHDBFFF_01321 | -
Glutathione hydralase (periplasmic) | Reduced glutathione + H2O -> Cys Gly + L-Glutamate | periplasm | 3.4.19.13 | KEHDBFFF_01500 | -
GTP cyclohydrolase I | GTP + H2O -> 2-Amino-4-hydroxy-6-(erythro-1,2,3-trihydroxypropyl)dihydropteridine triphosphate + Formate + H+ | cytosol | 3.5.4.16 | KEHDBFFF_03127 | -
Dihydroneopterin triphosphate pyrophosphatase | 2-Amino-4-hydroxy-6-(erythro-1,2,3-trihydroxypropyl)dihydropteridine triphosphate + H2O -> Dihydroneopterin monophosphate + H+ + Diphosphate | cytosol | 3.6.1.67 | KEHDBFFF_01388 or KEHDBFFF_01608 or KEHDBFFF_01774 or KEHDBFFF_02247 or KEHDBFFF_04531 | -
Dihydroneopterin monophosphate dephosphorylase | Dihydroneopterin monophosphate + H2O -> Dihydroneopterin + Phosphate | cytosol | 3.6.1.- | KEHDBFFF_00225 or KEHDBFFF_01608 or KEHDBFFF_04531 | -
Dihydroneopterin aldolase reversible | Dihydroneopterin <-> 6-hydroxymethyl dihydropterin + Glycolaldehyde | cytosol | 4.1.2.25 | KEHDBFFF_02380 | -
6-hydroxymethyl-dihydropterin pyrophosphokinase | 6-hydroxymethyl dihydropterin + ATP -> 6-hydroxymethyl-dihydropterin pyrophosphate + AMP + H+ | cytosol | 2.7.6.3 | KEHDBFFF_02622 | -
GTP cyclohydrolase II (25drapp) | GTP + 3 H2O -> 2,5-Diamino-6-(ribosylamino)-4-(3H)-pyrimidinone 5'-phosphate + Formate + 2 H+ + Diphosphate | cytosol | 3.5.4.25 | KEHDBFFF_02754 | -
Diaminohydroxyphosphoribosylaminopryrimidine deaminase (25drapp) | 2,5-Diamino-6-(ribosylamino)-4-(3H)-pyrimidinone 5'-phosphate + H2O + H+ -> 5-Amino-6-(5'-phosphoribosylamino)uracil + Ammonium | cytosol | 3.5.4.26 | KEHDBFFF_00089 | -
5-amino-6-(5-phosphoribosylamino)uracil reductase | 5-Amino-6-(5'-phosphoribosylamino)uracil + H+ + NADPH -> 5-Amino-6-(5'-phosphoribitylamino)uracil + NADP+ | cytosol | 1.1.1.193 | KEHDBFFF_00089 | -
Pyrimidine phosphatase | 5-Amino-6-(5'-phosphoribitylamino)uracil + H2O -> 4-(1-D-Ribitylamino)-5-aminouracil + Phosphate | cytosol | 3.1.3.-, 3.1.3.104 | KEHDBFFF_02979 or KEHDBFFF_04131 or KEHDBFFF_04525 | -
GTP diphosphokinase | ATP + GTP -> AMP + Guanosine 3'-diphosphate 5'-triphosphate + H+ | cytosol | 2.7.6.5 | KEHDBFFF_03537 | -
Guanosine 3'-diphosphate 5'-triphosphate 3'-diphosphatase | Guanosine 3'-diphosphate 5'-triphosphate + H2O -> GTP + Diphosphate | cytosol | 3.1.7.2 | KEHDBFFF_01321 | -
Guanosine-5'-triphosphate,3'-diphosphate diphosphatase | Guanosine 3'-diphosphate 5'-triphosphate + H2O -> H+ + Phosphate + Guanosine 3',5'-bis(diphosphate) | cytosol | 3.6.1.11, 3.6.1.40 | KEHDBFFF_04491 | -
Hydroxyethylthiazole kinase | 4-Methyl-5-(2-hydroxyethyl)-thiazole + ATP -> 4-Methyl-5-(2-phosphoethyl)-thiazole + ADP + H+ | cytosol | 2.7.1.50 | KEHDBFFF_01926 | -
Hydroxymethylpyrimidine kinase (ATP) | 4-Amino-5-hydroxymethyl-2-methylpyrimidine + ATP -> 4-Amino-2-methyl-5-phosphomethylpyrimidine + ADP + H+ | cytosol | 2.7.1.49 | KEHDBFFF_01927 or KEHDBFFF_03823 or KEHDBFFF_03829 | -
Isochorismate synthase | Chorismate <-> Isochorismate | cytosol | 5.4.4.2 | - | -
Isochorismatase | H2O + Isochorismate -> 2,3-Dihydro-2,3-dihydroxybenzoate + Pyruvate | cytosol | 3.3.2.1 | KEHDBFFF_00213 or KEHDBFFF_00292 or KEHDBFFF_02245 | -
Lipoate-ATP adenylate transferase | ATP + Lipoate + H+ -> Lipoyl-AMP + Diphosphate | cytosol | 2.7.7.63, 6.3.1.20 | KEHDBFFF_01900 | -
Lipoyl-adenylate protein ligase | Lipoyl-AMP -> AMP + Lipoate (protein bound) | cytosol | - | KEHDBFFF_01900 | -
L threonine kinase | ATP + L-Threonine -> ADP + H+ + L-Threonine O-3-phosphate | cytosol | 2.7.1.177 | KEHDBFFF_01651 or KEHDBFFF_03409 | -
L threonine phosphate decarboxylase | H+ + L-Threonine O-3-phosphate -> D-1-Aminopropan-2-ol O-phosphate + CO2 | cytosol | 4.1.1.81 | KEHDBFFF_00356 | -
3-methyl-2-oxobutanoate hydroxymethyltransferase | 3-Methyl-2-oxobutanoate + H2O + 5,10-Methylenetetrahydrofolate -> 2-Dehydropantoate + 5,6,7,8-Tetrahydrofolate | cytosol | 2.1.2.11 | KEHDBFFF_02620 | -
2-dehydropantoate 2-reductase | 2-Dehydropantoate + H+ + NADPH -> NADP+ + (R)-Pantoate | cytosol | 1.1.1.169 | KEHDBFFF_00103 or KEHDBFFF_04488 | -
NAD diphosphatase | H2O + NAD+ -> AMP + 2 H+ + NMN | cytosol | 3.6.1.22, 3.6.1.9 | KEHDBFFF_03821 or KEHDBFFF_04674 | -
Nicotinamide-nucleotide adenylyltransferase | ATP + H+ + NMN -> NAD+ + Diphosphate | cytosol | 2.7.7.1, 2.7.7.18 | KEHDBFFF_00357 or KEHDBFFF_01896 | -
Nicotinamide-nucleotide amidase | H2O + NMN -> Ammonium + Nicotinate D-ribonucleotide | cytosol | 3.5.1.42 | KEHDBFFF_03624 | -
NAD kinase | ATP + NAD+ -> ADP + H+ + NADP+ | cytosol | 2.7.1.23 | KEHDBFFF_04350 | -
NAD synthase (nh3) | ATP + Deamino-NAD+ + Ammonium -> AMP + H+ + NAD+ + Diphosphate | cytosol | 6.3.1.5, 6.3.5.1 | KEHDBFFF_00893 | -
Nmn hydrolysis | H2O + NMN -> Phosphate + N Ribosylnicotinamide | extracellular space | 3.1.3.-, 3.1.3.5 | KEHDBFFF_03544 | -
Nicotinamidase | H2O + Nicotinamide -> Nicotinate + Ammonium | cytosol | 3.5.1.19 | KEHDBFFF_00870 or KEHDBFFF_04077 | -
Nicotinic acid mononucleotide pyrophosphorylase | ATP + H2O + Nicotinate + 5-Phospho-alpha-D-ribose 1-diphosphate -> ADP + Nicotinate D-ribonucleotide + Phosphate + Diphosphate | cytosol | 6.3.4.21 | KEHDBFFF_00656 | -
Pyridoxamine kinase | ATP + Pyridoxamine -> ADP + H+ + Pyridoxamine 5'-phosphate | cytosol | 2.7.1.35 | KEHDBFFF_03829 | -
Ribosylnicotinamide kinase | ATP + N Ribosylnicotinamide -> ADP + H+ + NMN | cytosol | 2.7.1.22 | KEHDBFFF_01896 | -
Thiamine kinase | ATP + Thiamin -> ADP + H+ + Thiamin monophosphate | cytosol | 2.7.1.89 | KEHDBFFF_00781 | -
Tyrosine lyase | S-Adenosyl-L-methionine + NADPH + L-Tyrosine -> P-Cresol + 5'-Deoxyadenosine + Dehydroglycine + H+ + L-Methionine + NADP+ | cytosol | 4.1.99.19 | KEHDBFFF_04681 | -
Fe(III) reduction | FADH2 + 2 Iron (Fe3+) -> FAD + 2 Fe2+ + 2 H+ | cytosol | - | KEHDBFFF_04564 | -
Iron-sulfur cluster repair | [3Fe-4S] damaged iron-sulfur cluster + Fe2+ -> [4Fe-4S] iron-sulfur cluster | cytosol | - | KEHDBFFF_03678 | -
Iron-sulfur cluster damage (nitrous oxide, spontaneous) | 2 [4Fe-4S] iron-sulfur cluster + 2 H+ + 2 Nitric oxide -> 2 [3Fe-4S] damaged iron-sulfur cluster + 2 Iron (Fe3+) + H2O + Nitrous oxide | cytosol | - | none (spontaneous) | -

Genes: KEHDBFFF_00128, KEHDBFFF_00813, KEHDBFFF_03269, KEHDBFFF_03270, KEHDBFFF_01879, KEHDBFFF_01878, KEHDBFFF_04584, KEHDBFFF_00771, KEHDBFFF_04157, KEHDBFFF_01158, KEHDBFFF_01562, KEHDBFFF_00781, KEHDBFFF_02030, KEHDBFFF_00593, KEHDBFFF_03928, KEHDBFFF_00491, KEHDBFFF_04554, KEHDBFFF_03439, KEHDBFFF_04677, KEHDBFFF_00493, KEHDBFFF_00089, KEHDBFFF_02618, KEHDBFFF_03955, KEHDBFFF_00492, KEHDBFFF_01107, KEHDBFFF_01057, KEHDBFFF_02745, KEHDBFFF_03840, KEHDBFFF_00191, KEHDBFFF_01754, KEHDBFFF_04384, KEHDBFFF_02392, KEHDBFFF_00495, KEHDBFFF_03320, KEHDBFFF_00216, KEHDBFFF_00293, KEHDBFFF_03496, KEHDBFFF_00291, KEHDBFFF_01845, KEHDBFFF_03257, KEHDBFFF_02995, KEHDBFFF_04451, KEHDBFFF_03059, KEHDBFFF_00430, KEHDBFFF_02693, KEHDBFFF_03502, KEHDBFFF_02380, KEHDBFFF_04049, KEHDBFFF_00098, KEHDBFFF_00636, KEHDBFFF_01856, KEHDBFFF_00225, KEHDBFFF_01608, KEHDBFFF_04531, KEHDBFFF_01388, KEHDBFFF_01774, KEHDBFFF_02247, KEHDBFFF_01771, KEHDBFFF_00103, KEHDBFFF_04488, KEHDBFFF_04597, KEHDBFFF_00097, KEHDBFFF_01383, KEHDBFFF_00866, KEHDBFFF_01006, KEHDBFFF_01732, KEHDBFFF_00278, KEHDBFFF_04564, KEHDBFFF_03545, KEHDBFFF_03546, KEHDBFFF_02890, KEHDBFFF_00176, KEHDBFFF_00711, KEHDBFFF_03835, KEHDBFFF_03678, KEHDBFFF_01860, KEHDBFFF_00662, KEHDBFFF_04318, KEHDBFFF_04580, KEHDBFFF_01321, KEHDBFFF_03537, KEHDBFFF_04273, KEHDBFFF_01109, KEHDBFFF_02624, KEHDBFFF_04794, KEHDBFFF_01448, KEHDBFFF_01500, KEHDBFFF_01744, KEHDBFFF_03127, KEHDBFFF_02754, KEHDBFFF_04491, KEHDBFFF_04158, KEHDBFFF_00109, KEHDBFFF_01926, KEHDBFFF_04517, KEHDBFFF_01927, KEHDBFFF_03823, KEHDBFFF_03829, KEHDBFFF_02622, KEHDBFFF_00213, KEHDBFFF_00292, KEHDBFFF_02245, KEHDBFFF_01695, KEHDBFFF_03019, KEHDBFFF_01900, KEHDBFFF_01651, KEHDBFFF_03409, KEHDBFFF_03894, KEHDBFFF_03564, KEHDBFFF_03563, KEHDBFFF_02620, KEHDBFFF_03821, KEHDBFFF_04674, KEHDBFFF_04350, KEHDBFFF_00893, KEHDBFFF_00656, KEHDBFFF_00357, KEHDBFFF_01896, KEHDBFFF_03624, KEHDBFFF_03544, KEHDBFFF_00870, KEHDBFFF_04077, KEHDBFFF_01766, KEHDBFFF_04038, KEHDBFFF_00632, KEHDBFFF_03003, KEHDBFFF_03394, KEHDBFFF_03552, KEHDBFFF_04563, KEHDBFFF_04557, KEHDBFFF_01717, KEHDBFFF_03057, KEHDBFFF_02619, KEHDBFFF_03227, KEHDBFFF_01835, KEHDBFFF_03944, KEHDBFFF_02606, KEHDBFFF_00464, KEHDBFFF_02990, KEHDBFFF_02979, KEHDBFFF_04131, KEHDBFFF_04525, KEHDBFFF_04784, KEHDBFFF_00042, KEHDBFFF_01331, KEHDBFFF_01111, KEHDBFFF_04514, KEHDBFFF_04570, KEHDBFFF_01336, KEHDBFFF_01827, KEHDBFFF_03229, KEHDBFFF_00382, KEHDBFFF_04535, KEHDBFFF_00443, KEHDBFFF_00090, KEHDBFFF_01198, KEHDBFFF_00282, KEHDBFFF_03125, KEHDBFFF_03058, KEHDBFFF_01555, KEHDBFFF_03557, KEHDBFFF_03061, KEHDBFFF_03060, KEHDBFFF_00356, KEHDBFFF_00003, KEHDBFFF_00092, KEHDBFFF_00102, KEHDBFFF_04682, KEHDBFFF_03915, KEHDBFFF_04679, KEHDBFFF_04681, KEHDBFFF_00100, KEHDBFFF_04680, KEHDBFFF_04678, KEHDBFFF_04598, KEHDBFFF_04515, KEHDBFFF_04516, KEHDBFFF_04673